Others in Enterococcus faecalis ERV63
Subsystem of AGORA2 Enterococcus faecalis ERV63, a genome-scale metabolic model of Enterococcus faecalis ERV63, version 2.01. It holds 3 reactions and 6 genes.

- Water + Trimetaphosphate <=> proton + triphosphate(5-) in the cytosol. Trimetaphosphate hydrolase, encoded by WP_002389647.1.
- ATP + Dephospho-CoA + proton <=> Adenine + 2-(5-triphosphoribosyl)-3-dephospho-CoA in the cytosol. triphosphoribosyl-dephospho-CoA synthase, encoded by HMPREF1336_RS18760 or WP_002356624.1 or WP_002379040.1 or HMPREF1336_RS07835.
- Water + Peptide-L-methionine + Oxidized thioredoxin <=> Peptide-L-methionine (R)-S-oxide + Reduced thioredoxin in the cytosol. Peptide-methionine thioredoxin-disulfide S-oxidoreductase, encoded by HMPREF1336_RS14610.